Nucleotide sugars metabolism in an organism or community that the file does not name
Subsystem of athaliana (AuReMe/aureme_docker), a genome-scale metabolic model of an organism or community that the file does not name. It holds 12 reactions and 28 genes.

1. UDP-glucose pyrophosphorylase (R00289_c), EC 2.7.7.9
   UTP_c + D-Glucose 1-phosphate => Pyrophosphate_c + UDP-glucose  (cytosol)
   Genes: P57751_AT5G17310 or F4KGY8_AT5G17310

2. galactose-1-phosphate uridyl transferase-related protein (R00502_c), EC 2.7.7.10
   UTP_c + alpha-D-Galactose 1-phosphate <=> Pyrophosphate_c + UDP-D-galactose  (cytosol)
   Genes: Q9FK51_AT5G18200

3. UDP-glucose 4-epimerase / UDP-galactose 4-epimerase / Galactowaldenase (R00291_c), EC 5.1.3.2
   UDP-glucose <=> UDP-D-galactose  (cytosol)
   Genes: Q42605_AT1G12780 or Q9SA77_AT1G30620 or B9DGJ1_AT1G30620 or A8MR41_AT1G30620 or Q8LDN8_AT1G63180 or Q9C7W7_AT1G64440 or Q9SEE5_AT1G64440 or O64749_AT2G34850 or Q9T0A7_AT4G23920

4. UDP-glucose 6-dehydrogenase, putative (R00286_c), EC 1.1.1.22
   UDP-glucose + H2O_c + 2 NAD+ => UDP-glucuronate + 2 NADH + H+_c  (cytosol)
   Genes: Q9FZE1_AT1G26570 or Q9LIA8_AT3G29360 or Q9LF33_AT5G15490 or Q9FM01_AT5G39320

5. UDP-glucuronate decarboxylase (R01384_c), EC 4.1.1.35
   UDP-glucuronate => UDP-D-xylose + CO2_c  (cytosol)

6. 1,4-beta-D-xylan synthase (R03928_c), EC 2.4.2.24
   UDP-D-xylose => UDP + 1,4-beta-D-Xylan  (cytosol)

7. xylan 1,4-beta-xylosidase (R01433_c), EC 3.2.1.37
   1,4-beta-D-Xylan + H2O_c => D-Xylose_c  (cytosol)

8. UDP-sulfoquinovose synthase / sulfite:UDP-glucose sulfotransferase / sulfolipid biosynthesis protein (SQD1) (R05775_c), EC 3.13.1.1
   UDP-glucose + HSO3- => UDP-6-sulfoquinovose + H2O_c  (cytosol)
   Genes: O48917_AT4G33030 or B9DI06_AT4G33030 or A0A0B4UMN9_AT4G33030

9. glycosyl hydrolase family 1 protein / beta-glucosidase, putative (BG1) (R04937_c), EC 3.2.1.-
   Pentosans + H2O_c => Pentosans + D-Xylose_c  (cytosol)
   Genes: O04196_AT2G39930 or Q9M1D1_AT3G60120 or Q9M0S5_AT4G09020 or Q9FLU9_AT5G24540 or Q9FLU8_AT5G24550

10. glycosyl hydrolase family 1 protein / beta-glucosidase, putative (BG1) (R04938_c), EC 3.2.1.-
   Pentosans + H2O_c => Pentosans + L-Arabinose  (cytosol)
   Genes: O04196_AT2G39930 or Q9M1D1_AT3G60120 or Q9M0S5_AT4G09020 or Q9FLU9_AT5G24540 or Q9FLU8_AT5G24550

11. NAD-dependent epimerase/dehydratase family protein (R02771_c), EC 4.2.1.46
   dTDP-glucose => dTDP-4-dehydro-6-deoxy-alpha-D-glucose + H2O_c  (cytosol)
   Genes: Q9SN95_AT3G46440 or Q8VZC0_AT3G53520 or B3H4I6_AT3G53520 or F4JAG3_AT3G53520

12. UDP-glucose 4-epimerase / UDP-galactose 4-epimerase / Galactowaldenase (R02984_c), EC 5.1.3.2
   dTDP-glucose <=> dTDP-galactose  (cytosol)
   Genes: Q42605_AT1G12780 or Q9SA77_AT1G30620 or B9DGJ1_AT1G30620 or A8MR41_AT1G30620 or Q8LDN8_AT1G63180 or Q9C7W7_AT1G64440 or Q9SEE5_AT1G64440 or O64749_AT2G34850 or Q9T0A7_AT4G23920

Genes: Q9FZE1_AT1G26570, Q9LIA8_AT3G29360, Q9LF33_AT5G15490, Q9FM01_AT5G39320, P57751_AT5G17310, F4KGY8_AT5G17310, Q42605_AT1G12780, Q9SA77_AT1G30620, B9DGJ1_AT1G30620, A8MR41_AT1G30620, Q8LDN8_AT1G63180, Q9C7W7_AT1G64440, Q9SEE5_AT1G64440, O64749_AT2G34850, Q9T0A7_AT4G23920, Q9FK51_AT5G18200, Q9SN95_AT3G46440, Q8VZC0_AT3G53520, B3H4I6_AT3G53520, F4JAG3_AT3G53520, O04196_AT2G39930, Q9M1D1_AT3G60120, Q9M0S5_AT4G09020, Q9FLU9_AT5G24540, Q9FLU8_AT5G24550, O48917_AT4G33030, B9DI06_AT4G33030, A0A0B4UMN9_AT4G33030